Biosynthesis of vancomycin group antibiotics in Pseudomonas putida (strain KT2440)
Subsystem of Path2Models BMID000000141875, a genome-scale metabolic model of Pseudomonas putida (strain KT2440). It holds 1 reaction and 2 genes.
The model assigns no subsystems; reactions are grouped by the KEGG pathway of their KEGG reaction, so a group may be only a fragment of its pathway. Arrows are two-way because the pipeline did not curate directions.

1. dTDPglucose 4,6-hydro-lyase (MNXR5009_i), EC 4.2.1.46
   H2O + dTDP-4-dehydro-6-deoxy-alpha-D-glucose ⇌ dTDP-alpha-D-glucose  (intracellular)
   Genes: PP_1785 or MetaCyc_GIXO_1830_MONOMER

Genes: PP_1785, MetaCyc_GIXO_1830_MONOMER